D-Glutamine and D-glutamate metabolism in Lactobacillus johnsonii
Subsystem of Lactobacillus johnsonii strain UBA1156 (Tjmoutinho/Lactobacillus), a genome-scale metabolic model of Lactobacillus johnsonii. It holds 3 reactions and 2 genes.
The model file names no subsystems; reactions are grouped by the subsystem or pathway that their identifiers have in BiGG, VMH, KEGG or MetaCyc, so a group may be only a fragment of its pathway.

1. glutamate racemase, EC 5.1.1.3
   L-Glutamate <-> D-Glutamate  (cytosol)
   Genes: 33959_._342_._peg_._965

2. UDP-N-acetylmuramoyl-L-alanine:D-glutamate ligase(ADP-forming), EC 6.3.2.9
   ATP + D-Glutamate + UDP-N-acetylmuramoyl-L-alanine -> ADP + Phosphate + H+ + UDP-N-acetylmuramoyl-L-alanyl-D-glutamate  (cytosol)
   Genes: 33959_._342_._peg_._1011

3. UDP-N-acetylmuramate:L-alanine ligase (ADP-forming), EC 6.3.2.8
   ATP + L-Alanine + UDP-MurNAc -> ADP + Phosphate + H+ + UDP-N-acetylmuramoyl-L-alanine  (cytosol)